Magnetospirillum magneticum AMB-1 (ModelSEED/ProjectNotebooks): Carotenoid biosynthesis
Organism: Paramagnetospirillum magneticum
3 reactions and 4 genes.
The model file names no subsystems; reactions are grouped by the subsystem or pathway that their identifiers have in BiGG, VMH, KEGG or MetaCyc, so a group may be only a fragment of its pathway.

1. Geranylgeranyl-diphosphate:geranylgeranyl-diphosphate (rxn01489), EC 2.5.1.32, 2.5.1.99
   2 Geranylgeranyl diphosphate -> Prephytoene diphosphate + PPi  (cytosol)
   Genes: peg_2210 or peg_1217 or peg_1216 or peg_2209

2. prephytoene diphosphate:geranylgeranyl-diphosphate (rxn02945), EC 2.5.1.32
   Prephytoene diphosphate -> 15-cis-Phytoene + PPi  (cytosol)
   Genes: peg_2210 or peg_1217 or peg_1216 or peg_2209

3. prephytoene diphosphate:geranylgeranyl-diphosphate (rxn05031), EC 2.5.1.32
   Prephytoene diphosphate -> Phytoene + PPi  (cytosol)
   Genes: peg_2210 or peg_1217 or peg_1216 or peg_2209